One subsystem of reconA (resendislab/Modeling_Heterogeneity_Cancer_Metabolism_MICOM), a genome-scale metabolic model of Homo sapiens: 4 reactions and 4 genes.

- ATP(4-) + D-galactose → ADP(3-) + H+ + alpha-D-galactose 1-phosphate(2-) in the cytoplasm. galactokinase (EC 2.7.1.6), encoded by GALK1 or GALK2. PMID 4371022. INVALID ECO TERM: IFH
- H+ + UTP(4-) + alpha-D-galactose 1-phosphate(2-) ⇌ UDP-D-galactose(2-) + diphosphate(3-) in the cytoplasm. galactose-1-phosphate uridylyltransferase (EC 2.7.7.12), encoded by GALT. PMID 1427861.
- UDP-D-glucose(2-) ⇌ UDP-D-galactose(2-) in the cytoplasm. UDPglucose 4-epimerase (EC 5.1.3.2), encoded by GALE. PMID 11117433. used yeast system to overexpress gene to determine mutant kinetic properties
- alpha-D-galactose 1-phosphate(2-) + UDP-D-glucose(2-) ⇌ UDP-D-galactose(2-) + alpha-D-glucose 1-phosphate(2-) in the cytoplasm. UDPglucose--hexose-1-phosphate uridylyltransferase (EC 2.7.7.12), encoded by GALT. PMID 12923184.

Subsystem: Galactose metabolism